Shigella flexneri 5 str. 8401_GCF_000013585.1.seed (wupeng1998/PEAR): Vitamin B6 metabolism
Organism: Shigella flexneri 5 str. 8401
12 reactions and 14 genes.
The model file names no subsystems; reactions are grouped by the subsystem or pathway that their identifiers have in BiGG, VMH, KEGG or MetaCyc, so a group may be only a fragment of its pathway.

- 1-deoxy-D-xylulose5-phosphate + 3-Amino-2-oxopropyl phosphate → 2 H2O + Phosphate + H+ + Pyridoxine phosphate in the cytosol. pyridoxine 5'-phosphate synthase (EC 2.6.99.2), encoded by WP_004969731.1.
- O2 + Pyridoxine phosphate → Pyridoxal phosphate + H2O2 in the cytosol. Pyridoxine 5-phosphate:oxygen oxidoreductase (deaminating) (EC 1.4.3.5), encoded by WP_001282319.1.
- H2O + Pyridoxal phosphate → Phosphate + Pyridoxal in the cytosol. pyridoxal-5'-phosphate phosphohydrolase (EC 3.1.3.74), encoded by WP_000153129.1 or WP_000285352.1 or WP_000805509.1 or WP_005049371.1 or WP_005053018.1.
- ATP + Pyridoxal → ADP + Pyridoxal phosphate + H+ in the cytosol. ATP:pyridoxal 5'-phosphotransferase (EC 2.7.1.35), encoded by WP_000096654.1 or WP_000977233.1.
- H2O + NAD + D-Erythrose4-phosphate → NADH + 2 H+ + 4-Phosphoerythronate in the cytosol. D-erythrose 4-phosphate:NAD+ oxidoreductase (EC 1.2.1.72), encoded by WP_000218480.1.
- NAD + 4-Phosphoerythronate ⇌ NADH + H+ + 2-Oxo-3-hydroxy-4-phosphobutanoate in the cytosol. 4-phospho-D-erythronate:NAD+ 2-oxidoreductase (EC 1.1.1.290), encoded by WP_000699105.1.
- 2-Oxoglutarate + 4-(Phosphonooxy)-threonine ⇌ L-Glutamate + 2-Oxo-3-hydroxy-4-phosphobutanoate in the cytosol. O-Phospho-4-hydroxy-L-threonine:2-oxoglutarate aminotransferase (EC 2.6.1.52), encoded by WP_000057149.1.
- NAD + 4-(Phosphonooxy)-threonine ⇌ NADH + H+ + 2-Amino-3-oxo-4-phosphonooxybutyrate in the cytosol. NAD-dependent threonine 4-phosphate dehydrogenase (EC 1.1.1.262), encoded by WP_000241261.1.
- H2O + 4-(Phosphonooxy)-threonine → Phosphate + 4-Hydroxy-L-threonine in the cytosol. O-Phospho-4-hydroxy-L-threonine phospho-lyase (adding water) (EC 4.2.3.1), encoded by WP_000781046.1.
- ATP + Pyridoxol → ADP + H+ + Pyridoxine phosphate in the cytosol. ATP:pyridoxine 5'-phosphotransferase (EC 2.7.1.-, 2.7.1.35), encoded by WP_000096654.1 or WP_000977233.1.
- ATP + PM → ADP + H+ + Pyridoxamine phosphate in the cytosol. ATP:pyridoxal 5'-phosphotransferase (EC 2.7.1.35), encoded by WP_000096654.1 or WP_000977233.1.
- H2O + O2 + Pyridoxamine phosphate → NH3 + Pyridoxal phosphate + H2O2 in the cytosol. Pyridoxamine-5'-phosphate:oxygen oxidoreductase (deaminating) (EC 1.4.3.5), encoded by WP_001282319.1.

Genes: WP_004969731.1, WP_000218480.1, WP_001282319.1, WP_000241261.1, WP_000153129.1, WP_000285352.1, WP_000805509.1, WP_005049371.1, WP_005053018.1, WP_000699105.1, WP_000096654.1, WP_000977233.1, WP_000781046.1, WP_000057149.1